AGORA2 Helicobacter pylori GAM83Bi: Citric acid cycle
Organism: Helicobacter pylori GAM83Bi
15 reactions and 18 genes.
Reactions are grouped by the subsystem they have in other AGORA2 strains.

- Citrate <-> cis-Aconitate + H2O in the cytoplasm. aconitase (half-reaction A, Citrate hydro-lyase) (EC 4.2.1.3), encoded by HMPREF1427_RS05005.
- cis-Aconitate + H2O <-> Isocitrate in the cytoplasm. aconitase (half-reaction B, Isocitrate hydro-lyase) (EC 4.2.1.3), encoded by HMPREF1427_RS05005.
- Isocitrate + NADP+ -> 2-Oxoglutarate + CO2 + NADPH in the cytoplasm. Isocitrate Dehydrogenase (NADP) (EC 1.1.1.42), encoded by 1159055.3.861_7.peg.
- CO2 + Reduced ferredoxin + Succinyl-CoA <-> 2-Oxoglutarate + CoA + Oxidized ferredoxin + H+ in the cytoplasm. 2-oxoglutarate synthase (rev) (EC 1.2.7.3), encoded by 1159055.3.366_16.peg or 1159055.3.367_14.peg or 1159055.3.368_15.peg or 1159055.3.369_17.peg.
- Citrate + CoA + H+ <-> Acetyl-CoA + H2O + Oxaloacetate in the cytoplasm. Oxaloacetate synthase, reversible (EC 2.3.3.1, 2.3.3.3, 4.1.3.7), encoded by 1159055.3.860.peg.
- FAD + L-malate <-> FADH2 + Oxaloacetate in the cytoplasm. (S)-Malate:FAD oxidoreductase (EC 1.1.5.4), encoded by HMPREF1427_RS04020 or WP_001965000.1.
- ITP(3-) + Oxaloacetate -> CO2 + IDP(3-) + Phosphoenolpyruvate in the cytoplasm. ITP oxaloacetate carboxy lyase adding ITP phosphoenolpyruvate forming, irreversible, encoded by HMPREF1427_RS05320 or WP_001965348.1.
- FADH2 + Ubiquinone-8 <-> FAD + Ubiquinol-8 in the cytoplasm. succinate dehyrdogenase (EC 1.3.99.1), encoded by HMPREF1427_RS04520 and HMPREF1427_RS04525.
- Fumarate + Menaquinol 8 -> Menaquinone 8 + Succinate in the cytoplasm. fumarate reductase (EC 1.3.99.1), encoded by 1159055.3.1033_22.peg or 1159055.3.1034_25.peg.
- L-malate + Menaquinone 8 -> Menaquinol 8 + Oxaloacetate in the cytoplasm. Malate dehydrogenase (menaquinone 8 as acceptor) (EC 1.1.5.4), encoded by 1159055.3.923_40.peg.
- FAD + Succinate <-> FADH2 + Fumarate in the cytoplasm. succinate dehydrogenase (EC 1.3.5.2), encoded by (HMPREF1427_RS04525 and HMPREF1427_RS04520 and unknown gene) or WP_001965133.1.
- 2-Demethylmenaquinol 8 + Fumarate -> 2-Demethylmenaquinone 8 + Succinate in the cytoplasm. fumarate reductase (EC 1.3.99.1), encoded by 1159055.3.1033_22.peg or 1159055.3.1034_25.peg.
- Fumarate + Ubiquinol-8 -> Ubiquinone-8 + Succinate in the cytoplasm. fumarate reductase (EC 1.3.99.1), no gene assigned.
- Fumarate + H2O <-> L-malate in the cytoplasm. Fumarase (EC 4.2.1.2), encoded by 1159055.3.727_36.peg.
- L-malate + Ubiquinone-8 -> Oxaloacetate + Ubiquinol-8 in the cytoplasm. Malate dehydrogenase (ubiquinone 8 as acceptor) (EC 1.1.5.4), encoded by 1159055.3.923_40.peg.